Arginine and proline metabolism in Halorhodospira halophila SL1
Subsystem of KBase model GCF_000015585.1, a genome-scale metabolic model of Halorhodospira halophila SL1. It holds 20 reactions and 16 genes.
The model file names no subsystems; reactions are grouped by the subsystem or pathway that their identifiers have in BiGG, VMH, KEGG or MetaCyc, so a group may be only a fragment of its pathway.

- FAD + L-Proline <=> FADH2 + 1-Pyrroline-5-carboxylate in the cytosol. Proline dehydrogenase (EC 1.5.99.8), encoded by HHAL_RS02825.
- NADP + L-Proline <=> NADPH + 2 H+ + 1-Pyrroline-5-carboxylate in the cytosol. L-Proline:NADP+ 5-oxidoreductase (EC 1.5.1.2), encoded by HHAL_RS04825.
- NAD + L-Proline <=> NADH + 2 H+ + 1-Pyrroline-5-carboxylate in the cytosol. L-Proline:NAD+ 5-oxidoreductase (EC 1.5.1.2), encoded by HHAL_RS04825.
- 2-Oxoglutarate + N-Acetylornithine <=> L-Glutamate + 2-Acetamido-5-oxopentanoate in the cytosol. N2-Acetyl-L-ornithine:2-oxoglutarate aminotransferase (EC 2.6.1.11), encoded by HHAL_RS03740.
- ATP + L-Glutamate <=> ADP + L-Glutamyl 5-phosphate in the cytosol. ATP:L-glutamate 5-phosphotransferase (EC 2.7.2.11), encoded by HHAL_RS09315.
- NADPH + H+ + L-Glutamyl 5-phosphate => NADP + Phosphate + L-Glutamate5-semialdehyde in the cytosol. L-glutamate-5-semialdehyde:NADP+ 5-oxidoreductase (phosphorylating) (EC 1.2.1.41), encoded by HHAL_RS10820.
- L-Glutamate5-semialdehyde => H2O + H+ + 1-Pyrroline-5-carboxylate in the cytosol. L-glutamate 5-semialdehyde dehydratase (spontaneous), no gene assigned.
- H2O + NAD + L-Glutamate5-semialdehyde => NADH + L-Glutamate + 2 H+ in the cytosol. L-Glutamate 5-semialdehyde:NAD+ oxidoreductase (EC 1.2.1.88, 1.5.1.12), encoded by HHAL_RS02825.
- Acetyl-CoA + L-Glutamate => CoA + H+ + N-Acetyl-L-glutamate in the cytosol. Acetyl-CoA:L-glutamate N-acetyltransferase (EC 2.3.1.1), encoded by HHAL_RS10235 and HHAL_RS10335.
- L-Glutamate + N-Acetylornithine <=> Ornithine + N-Acetyl-L-glutamate in the cytosol. N2-Acetyl-L-ornithine:L-glutamate N-acetyltransferase (EC 2.3.1.35), encoded by HHAL_RS10235.
- H2O + N-Acetylornithine <=> Acetate + Ornithine in the cytosol. N2-Acetyl-L-ornithine amidohydrolase (EC 3.5.1.14, 3.5.1.16), encoded by HHAL_RS10330 and HHAL_RS07580.
- Ornithine + Carbamoylphosphate => Phosphate + H+ + Citrulline in the cytosol. Carbamoyl-phosphate:L-ornithine carbamoyltransferase (EC 2.1.3.3), encoded by HHAL_RS03735.
- Ornithine + H+ => CO2 + Putrescine in the cytosol. L-ornithine carboxy-lyase (putrescine-forming) (EC 4.1.1.17), no gene assigned.
- ATP + N-Acetyl-L-glutamate <=> ADP + n-acetylglutamyl-phosphate in the cytosol. ATP:N-acetyl-L-glutamate 5-phosphotransferase (EC 2.7.2.8), encoded by HHAL_RS11595.
- NADPH + H+ + n-acetylglutamyl-phosphate => NADP + Phosphate + 2-Acetamido-5-oxopentanoate in the cytosol. N-acetyl-L-glutamate-5-semialdehyde:NADP+ 5-oxidoreductase (phosphrylating) (EC 1.2.1.38), encoded by HHAL_RS04505.
- H2O + 4-Guanidinobutanamide => NH3 + 4-Guanidinobutanoate in the cytosol. 4-Guanidinobutanamide amidohydrolase (EC 3.5.1.4), encoded by HHAL_RS06385.
- L-Arginine + H+ => CO2 + Agmatine in the cytosol. L-arginine carboxy-lyase (agmatine-forming) (EC 4.1.1.19), encoded by HHAL_RS12190.
- H2O + Agmatine => NH3 + N-Carbamoylputrescine in the cytosol. Agmatine iminohydrolase (EC 3.5.3.12), encoded by HHAL_RS06380.
- FAD + trans-4-Hydroxy-L-proline <=> FADH2 + 3-Hydroxy-L-1-pyrroline-5-carboxylate in the cytosol. trans-4-Hydroxy-L-proline:(acceptor) oxidoreductase (EC 1.5.-.-), encoded by HHAL_RS02825.
- H2O + 3 H+ + Allophanate => 2 CO2 + 2 NH3 in the cytosol. Urea-1-carboxylate amidohydrolase (EC 3.5.1.54), encoded by HHAL_RS11920.

Genes: HHAL_RS09315, HHAL_RS10235, HHAL_RS10335, HHAL_RS02825, HHAL_RS03740, HHAL_RS06385, HHAL_RS12190, HHAL_RS11595, HHAL_RS04825, HHAL_RS10330, HHAL_RS07580, HHAL_RS10820, HHAL_RS04505, HHAL_RS11920, HHAL_RS06380, HHAL_RS03735